Pathway: Biosynthesis of cofactors - Yersinia pseudotuberculosis IP 31758 (serotype O:1b) (part 1 of 2)
KEGG pathway ypi01240
Organism: Yersinia pseudotuberculosis IP 31758 (serotype O:1b) (Prokaryotes > Bacteria > Enterobacteria > Yersinia)
Derived from the reference map by orthology, which does not show that the pathway is active here.
Class: Pathway map

Heme biosynthesis, plants and bacteria, glutamate => heme (module M00121, complete in this genome)
(1) L-Glutamate => L-Glutamyl-tRNA(Glu). tRNA(Glu) + L-Glutamate + ATP <=> L-Glutamyl-tRNA(Glu) + Diphosphate + AMP (R05578, EC 6.1.1.17). Catalysed by glutamyl-tRNA synthetase: gltX (YpsIP31758_1325).
(2) L-Glutamyl-tRNA(Glu) => (S)-4-Amino-5-oxopentanoate. L-Glutamyl-tRNA(Glu) + NADPH + H+ <=> (S)-4-Amino-5-oxopentanoate + tRNA(Glu) + NADP+ (R04109, EC 1.2.1.70). Catalysed by glutamyl-tRNA reductase: hemA (YpsIP31758_2067).
(3) (S)-4-Amino-5-oxopentanoate => 5-Aminolevulinate. 5-Aminolevulinate <=> (S)-4-Amino-5-oxopentanoate (R02272, EC 5.4.3.8). Catalysed by glutamate-1-semialdehyde 2,1-aminomutase: hemL (YpsIP31758_3330).
(4) 5-Aminolevulinate => Porphobilinogen. 2 5-Aminolevulinate <=> Porphobilinogen + 2 H2O (R00036, EC 4.2.1.24). Catalysed by porphobilinogen synthase: hemB (YpsIP31758_0278).
(5) Porphobilinogen => Hydroxymethylbilane. 4 Porphobilinogen + H2O <=> Hydroxymethylbilane + 4 Ammonia (R00084, EC 2.5.1.61). Catalysed by hydroxymethylbilane synthase: hemC (YpsIP31758_0198).
(6) Hydroxymethylbilane => Uroporphyrinogen III. Hydroxymethylbilane <=> Uroporphyrinogen III + H2O (R03165, EC 4.2.1.75). Catalysed by uroporphyrinogen-III synthase: hemD (YpsIP31758_0197).
(7) Uroporphyrinogen III => Coproporphyrinogen III. Uroporphyrinogen III <=> Coproporphyrinogen III + 4 CO2 (R03197, EC 4.1.1.37). Catalysed by uroporphyrinogen decarboxylase: hemE (YpsIP31758_3849).
(8) Coproporphyrinogen III => Protoporphyrinogen IX. Coproporphyrinogen III + Oxygen <=> Protoporphyrinogen IX + 2 CO2 + 2 H2O (R03220, EC 1.3.3.3). Catalysed by coproporphyrinogen III oxidase: hemF (YpsIP31758_1280). Alternatively: Coproporphyrinogen III + 2 S-Adenosyl-L-methionine <=> Protoporphyrinogen IX + 2 CO2 + 2 L-Methionine + 2 5'-Deoxyadenosine (R06895, EC 1.3.98.3). Catalysed by oxygen-independent coproporphyrinogen III oxidase: hemN (YpsIP31758_0024).
(9) Protoporphyrinogen IX => Protoporphyrin. Protoporphyrinogen IX + 3 Quinone <=> Protoporphyrin + 3 Hydroquinone (R09489, EC 1.3.5.3). Catalysed by menaquinone-dependent protoporphyrinogen oxidase: hemG (YpsIP31758_0287).
(10) Protoporphyrin => Heme. Protoporphyrin + Fe2+ <=> Heme + 2 H+ (R00310, EC 4.98.1.1). Catalysed by protoporphyrin/coproporphyrin ferrochelatase: hemH (YpsIP31758_3053).

Riboflavin biosynthesis, plants and bacteria, GTP => riboflavin/FMN/FAD (module M00125, complete in this genome)
(1) GTP => 2,5-Diamino-6-(5-phospho-D-ribosylamino)pyrimidin-4(3H)-one. GTP + 4 H2O <=> Formate + 2,5-Diamino-6-(5-phospho-D-ribosylamino)pyrimidin-4(3H)-one + 2 Orthophosphate (R00425, EC 3.5.4.25). Catalysed by GTP cyclohydrolase II: ribA (YpsIP31758_1919), YpsIP31758_B0062.
(2) 2,5-Diamino-6-(5-phospho-D-ribosylamino)pyrimidin-4(3H)-one => 5-Amino-6-(5'-phosphoribosylamino)uracil. 2,5-Diamino-6-(5-phospho-D-ribosylamino)pyrimidin-4(3H)-one + H2O <=> 5-Amino-6-(5'-phosphoribosylamino)uracil + Ammonia (R03459, EC 3.5.4.26). Catalysed by diaminohydroxyphosphoribosylaminopyrimidine deaminase / 5-amino-6-(5-phosphoribosylamino)uracil reductase: ribD (YpsIP31758_3117).
(3) 5-Amino-6-(5'-phosphoribosylamino)uracil => 5-Amino-6-(5'-phospho-D-ribitylamino)uracil. 5-Amino-6-(5'-phospho-D-ribitylamino)uracil + NADP+ <=> 5-Amino-6-(5'-phosphoribosylamino)uracil + NADPH + H+ (R03458, EC 1.1.1.193). Catalysed by diaminohydroxyphosphoribosylaminopyrimidine deaminase / 5-amino-6-(5-phosphoribosylamino)uracil reductase: ribD.
(4) 5-Amino-6-(5'-phospho-D-ribitylamino)uracil => 5-Amino-6-(1-D-ribitylamino)uracil. 5-Amino-6-(5'-phospho-D-ribitylamino)uracil + H2O <=> 5-Amino-6-(1-D-ribitylamino)uracil + Orthophosphate (R07280, EC 3.1.3.104). Catalysed by FMN hydrolase / 5-amino-6-(5-phospho-D-ribitylamino)uracil phosphatase: YpsIP31758_0208.
(5) New starting compound: D-Ribulose 5-phosphate => L-3,4-Dihydroxybutan-2-one 4-phosphate. D-Ribulose 5-phosphate <=> L-3,4-Dihydroxybutan-2-one 4-phosphate + Formate (R07281, EC 4.1.99.12). Catalysed by 3,4-dihydroxy 2-butanone 4-phosphate synthase: ribB (YpsIP31758_0567).
(6) 5-Amino-6-(1-D-ribitylamino)uracil + L-3,4-Dihydroxybutan-2-one 4-phosphate => 6,7-Dimethyl-8-(D-ribityl)lumazine. 5-Amino-6-(1-D-ribitylamino)uracil + L-3,4-Dihydroxybutan-2-one 4-phosphate <=> 6,7-Dimethyl-8-(D-ribityl)lumazine + 2 H2O + Orthophosphate (R04457, EC 2.5.1.78). Catalysed by 6,7-dimethyl-8-ribityllumazine synthase: ribH (YpsIP31758_3116).
(7) 6,7-Dimethyl-8-(D-ribityl)lumazine => Riboflavin. 2 6,7-Dimethyl-8-(D-ribityl)lumazine <=> Riboflavin + 5-Amino-6-(1-D-ribitylamino)uracil (R00066, EC 2.5.1.9). Catalysed by riboflavin synthase: ribE (YpsIP31758_1751).
(8) Riboflavin => FMN. ATP + Riboflavin <=> ADP + FMN (R00549, EC 2.7.1.26). Catalysed by riboflavin kinase / FMN adenylyltransferase: ribF (YpsIP31758_3461).
(9) FMN => FAD. ATP + FMN <=> Diphosphate + FAD (R00161, EC 2.7.7.2). Catalysed by riboflavin kinase / FMN adenylyltransferase: ribF.

Menaquinone biosynthesis, chorismate (+ polyprenyl-PP) => menaquinol (module M00116, complete in this genome)
(1) Chorismate <=> Isochorismate (R01717, EC 5.4.4.2). Catalysed by menaquinone-specific isochorismate synthase: menF (YpsIP31758_1481).
(2) Isochorismate => 2-Succinyl-5-enolpyruvyl-6-hydroxy-3-cyclohexene-1-carboxylate. Isochorismate + 2-Oxoglutarate <=> 2-Succinyl-5-enolpyruvyl-6-hydroxy-3-cyclohexene-1-carboxylate + CO2 (R08165, EC 2.2.1.9). Catalysed by 2-succinyl-5-enolpyruvyl-6-hydroxy-3-cyclohexene-1-carboxylate synthase: menD (YpsIP31758_1482).
(3) 2-Succinyl-5-enolpyruvyl-6-hydroxy-3-cyclohexene-1-carboxylate => (1R,6R)-6-Hydroxy-2-succinylcyclohexa-2,4-diene-1-carboxylate. 2-Succinyl-5-enolpyruvyl-6-hydroxy-3-cyclohexene-1-carboxylate <=> (1R,6R)-6-Hydroxy-2-succinylcyclohexa-2,4-diene-1-carboxylate + Pyruvate (R08166, EC 4.2.99.20). Catalysed by 2-succinyl-6-hydroxy-2,4-cyclohexadiene-1-carboxylate synthase: YpsIP31758_1483.
(4) (1R,6R)-6-Hydroxy-2-succinylcyclohexa-2,4-diene-1-carboxylate => 2-Succinylbenzoate. 2-Succinylbenzoate + H2O <=> (1R,6R)-6-Hydroxy-2-succinylcyclohexa-2,4-diene-1-carboxylate (R04031, EC 4.2.1.113). Catalysed by o-succinylbenzoate synthase: menC (YpsIP31758_1485).
(5) 2-Succinylbenzoate => 2-Succinylbenzoyl-CoA. ATP + 2-Succinylbenzoate + CoA <=> AMP + Diphosphate + 2-Succinylbenzoyl-CoA (R04030, EC 6.2.1.26). Catalysed by o-succinylbenzoate---CoA ligase: menE (YpsIP31758_1486).
(6) 2-Succinylbenzoyl-CoA => 1,4-Dihydroxy-2-naphthoyl-CoA. 2-Succinylbenzoyl-CoA <=> 1,4-Dihydroxy-2-naphthoyl-CoA + H2O (R07263, EC 4.1.3.36). Catalysed by naphthoate synthase: menB (YpsIP31758_1484).
(7) 1,4-Dihydroxy-2-naphthoyl-CoA => 1,4-Dihydroxy-2-naphthoate. 1,4-Dihydroxy-2-naphthoyl-CoA + H2O <=> 1,4-Dihydroxy-2-naphthoate + CoA (R07262, EC 3.1.2.28). Catalysed by 1,4-dihydroxy-2-naphthoyl-CoA hydrolase: ydiI (YpsIP31758_1740).
(8) 1,4-Dihydroxy-2-naphthoate + all-trans-Polyprenyl diphosphate => Demethylmenaquinol. all-trans-Polyprenyl diphosphate + 1,4-Dihydroxy-2-naphthoate <=> Demethylmenaquinol + Diphosphate + CO2 (R10757, EC 2.5.1.74). Catalysed by 1,4-dihydroxy-2-naphthoate polyprenyltransferase: menA (YpsIP31758_0111).
(9) Demethylmenaquinol => Menaquinol. Demethylmenaquinol + S-Adenosyl-L-methionine <=> Menaquinol + S-Adenosyl-L-homocysteine (R09736, EC 2.1.1.163). Catalysed by demethylmenaquinone methyltransferase / 2-methoxy-6-polyprenyl-1,4-benzoquinol methylase: ubiE (YpsIP31758_0271).

Ubiquinone biosynthesis, prokaryotes, chorismate (+ polyprenyl-PP) => ubiquinol (module M00117, complete in this genome)
(1) Chorismate <=> 4-Hydroxybenzoate. 4-Hydroxybenzoate + Pyruvate <=> Chorismate (R01302, EC 4.1.3.40). Catalysed by chorismate lyase: ubiC (YpsIP31758_3774).
(2) 4-Hydroxybenzoate + all-trans-Polyprenyl diphosphate => 4-Hydroxy-3-polyprenylbenzoate. all-trans-Polyprenyl diphosphate + 4-Hydroxybenzoate <=> 4-Hydroxy-3-polyprenylbenzoate + Diphosphate (R05000, EC 2.5.1.39). Catalysed by 4-hydroxybenzoate polyprenyltransferase: ubiA (YpsIP31758_3773).
(3) 4-Hydroxy-3-polyprenylbenzoate => 2-Polyprenylphenol. 2-Polyprenylphenol + CO2 <=> 4-Hydroxy-3-polyprenylbenzoate (R04985, EC 4.1.1.98). Catalysed by 4-hydroxy-3-polyprenylbenzoate decarboxylase: ubiD (YpsIP31758_0280); flavin prenyltransferase: ubiX (YpsIP31758_1427).
(4) 2-Polyprenylphenol => 2-Polyprenyl-6-hydroxyphenol. 2-Polyprenylphenol + NADPH + H+ + Oxygen <=> 2-Polyprenyl-6-hydroxyphenol + NADP+ + H2O (R08768, EC 1.14.13.240). Catalysed by 2-polyprenylphenol 6-hydroxylase: YpsIP31758_0862.
(5) 2-Polyprenyl-6-hydroxyphenol => 2-Polyprenyl-6-methoxyphenol. 2-Polyprenyl-6-hydroxyphenol + S-Adenosyl-L-methionine <=> 2-Polyprenyl-6-methoxyphenol + S-Adenosyl-L-homocysteine (R08769, EC 2.1.1.222). Catalysed by 2-polyprenyl-6-hydroxyphenyl methylase / 3-demethylubiquinone-9 3-methyltransferase: ubiG (YpsIP31758_2768).
(6) 2-Polyprenyl-6-methoxyphenol => 2-Methoxy-6-all-trans-polyprenyl-1,4-benzoquinol. 2-Polyprenyl-6-methoxyphenol + Oxygen <=> 2-Methoxy-6-all-trans-polyprenyl-1,4-benzoquinol + H2O (R12658, EC 1.14.13.-). Catalysed by 2-octaprenyl-6-methoxyphenol hydroxylase: ubiH (YpsIP31758_0861).
(7) 2-Methoxy-6-all-trans-polyprenyl-1,4-benzoquinol => 5-Methoxy-2-methyl-3-(all-trans-polyprenyl)benzene-1,4-diol. S-Adenosyl-L-methionine + 2-Methoxy-6-all-trans-polyprenyl-1,4-benzoquinol <=> S-Adenosyl-L-homocysteine + 5-Methoxy-2-methyl-3-(all-trans-polyprenyl)benzene-1,4-diol (R09737, EC 2.1.1.201). Catalysed by demethylmenaquinone methyltransferase / 2-methoxy-6-polyprenyl-1,4-benzoquinol methylase: ubiE.
(8) 5-Methoxy-2-methyl-3-(all-trans-polyprenyl)benzene-1,4-diol => 3-Demethylubiquinol. 5-Methoxy-2-methyl-3-(all-trans-polyprenyl)benzene-1,4-diol + Reduced acceptor + Oxygen <=> 3-Demethylubiquinol + Acceptor + H2O (R12067, EC 1.14.99.60). Catalysed by 3-demethoxyubiquinol 3-hydroxylase: ubiF (YpsIP31758_2914).
(9) 3-Demethylubiquinol => Ubiquinol. S-Adenosyl-L-methionine + 3-Demethylubiquinol <=> S-Adenosyl-L-homocysteine + Ubiquinol (R12657, EC 2.1.1.64). Catalysed by 2-polyprenyl-6-hydroxyphenyl methylase / 3-demethylubiquinone-9 3-methyltransferase: ubiG.

Tetrahydrofolate biosynthesis, GTP => THF (module M00126, complete in this genome)
(1) GTP => Formamidopyrimidine nucleoside triphosphate. GTP + H2O <=> Formamidopyrimidine nucleoside triphosphate (R00428, EC 3.5.4.16). Catalysed by GTP cyclohydrolase IA: folE (YpsIP31758_2470).
(2) Formamidopyrimidine nucleoside triphosphate => 2,5-Diaminopyrimidine nucleoside triphosphate. Formamidopyrimidine nucleoside triphosphate + H2O <=> 2,5-Diaminopyrimidine nucleoside triphosphate + Formate (R05046, EC 3.5.4.16). Catalysed by GTP cyclohydrolase IA: folE.
(3) 2,5-Diaminopyrimidine nucleoside triphosphate <=> 2,5-Diamino-6-(5'-triphosphoryl-3',4'-trihydroxy-2'-oxopentyl)-amino-4-oxopyrimidine (R05048, EC 3.5.4.16). Catalysed by GTP cyclohydrolase IA: folE.
(4) 2,5-Diamino-6-(5'-triphosphoryl-3',4'-trihydroxy-2'-oxopentyl)-amino-4-oxopyrimidine => 7,8-Dihydroneopterin 3'-triphosphate. 7,8-Dihydroneopterin 3'-triphosphate + H2O <=> 2,5-Diamino-6-(5'-triphosphoryl-3',4'-trihydroxy-2'-oxopentyl)-amino-4-oxopyrimidine (R04639, EC 3.5.4.16). Catalysed by GTP cyclohydrolase IA: folE.
(5) 7,8-Dihydroneopterin 3'-triphosphate => Dihydroneopterin phosphate. 7,8-Dihydroneopterin 3'-triphosphate + H2O <=> Dihydroneopterin phosphate + Diphosphate (R04638, EC 3.6.1.67). Catalysed by dihydroneopterin triphosphate diphosphatase: YpsIP31758_2034.
(6) Dihydroneopterin phosphate => 7,8-Dihydroneopterin. Reaction R04621. No gene is listed for this step.
Alternative to steps 5-6: 7,8-Dihydroneopterin 3'-triphosphate => 7,8-Dihydroneopterin. 7,8-Dihydroneopterin 3'-triphosphate + 3 H2O <=> 7,8-Dihydroneopterin + 3 Orthophosphate (R04620, EC 3.1.3.1). Catalysed by alkaline phosphatase: YpsIP31758_1835.
(7) 7,8-Dihydroneopterin => 6-(Hydroxymethyl)-7,8-dihydropterin. 7,8-Dihydroneopterin <=> Glycolaldehyde + 6-(Hydroxymethyl)-7,8-dihydropterin (R03504, EC 4.1.2.25). Catalysed by 7,8-dihydroneopterin aldolase/epimerase/oxygenase: folB (YpsIP31758_0558).
(8) 6-(Hydroxymethyl)-7,8-dihydropterin => 6-Hydroxymethyl-7,8-dihydropterin diphosphate. ATP + 6-(Hydroxymethyl)-7,8-dihydropterin <=> AMP + 6-Hydroxymethyl-7,8-dihydropterin diphosphate (R03503, EC 2.7.6.3). Catalysed by 2-amino-4-hydroxy-6-hydroxymethyldihydropteridine diphosphokinase: folK (YpsIP31758_3341).
(9) From the product of step 7: 6-(Hydroxymethyl)-7,8-dihydropterin => Dihydropteroate. 6-(Hydroxymethyl)-7,8-dihydropterin + 4-Aminobenzoate <=> Dihydropteroate + H2O (R03066, EC 2.5.1.15). Catalysed by dihydropteroate synthase: folP (YpsIP31758_3601).
(10) From the product of step 8: 6-Hydroxymethyl-7,8-dihydropterin diphosphate => Dihydropteroate. 6-Hydroxymethyl-7,8-dihydropterin diphosphate + 4-Aminobenzoate <=> Diphosphate + Dihydropteroate (R03067, EC 2.5.1.15). Catalysed by dihydropteroate synthase: folP.
(11) Dihydropteroate => Dihydrofolate. ATP + Dihydropteroate + L-Glutamate <=> ADP + Orthophosphate + Dihydrofolate (R02237, EC 6.3.2.12, 6.3.2.17). Catalysed by dihydrofolate synthase / folylpolyglutamate synthase: folC (YpsIP31758_1423).
(12) Dihydrofolate <=> Tetrahydrofolate. Tetrahydrofolate + NAD+ <=> Dihydrofolate + NADH + H+ (R00936, EC 1.5.1.3). Catalysed by dihydrofolate reductase: folA (YpsIP31758_3449). Alternatively: Tetrahydrofolate + NADP+ <=> Dihydrofolate + NADPH + H+ (R00939, EC 1.5.1.3). Catalysed by dihydrofolate reductase: folA.

Siroheme biosynthesis, glutamyl-tRNA => siroheme (module M00846, complete in this genome)
(1) L-Glutamyl-tRNA(Glu) => (S)-4-Amino-5-oxopentanoate. Reaction R04109 (hemA), as in step 2 of module M00121.
(2) (S)-4-Amino-5-oxopentanoate => 5-Aminolevulinate. Reaction R02272 (hemL), as in step 3 of module M00121.
(3) 5-Aminolevulinate => Porphobilinogen. Reaction R00036 (hemB), as in step 4 of module M00121.
(4) Porphobilinogen => Hydroxymethylbilane. Reaction R00084 (hemC), as in step 5 of module M00121.
(5) Hydroxymethylbilane => Uroporphyrinogen III. Reaction R03165 (hemD), as in step 6 of module M00121.
(6) Uroporphyrinogen III => Precorrin 2. 2 S-Adenosyl-L-methionine + Uroporphyrinogen III <=> 2 S-Adenosyl-L-homocysteine + Precorrin 2 (R03194, EC 2.1.1.107). Catalysed by uroporphyrin-III C-methyltransferase / precorrin-2 dehydrogenase / sirohydrochlorin ferrochelatase: cysG2 (YpsIP31758_3305), cysG1 (YpsIP31758_3959); uroporphyrin-III C-methyltransferase: YpsIP31758_0196.
(7) Precorrin 2 => Sirohydrochlorin. Precorrin 2 + NAD+ <=> Sirohydrochlorin + NADH + H+ (R03947, EC 1.3.1.76). Catalysed by uroporphyrin-III C-methyltransferase / precorrin-2 dehydrogenase / sirohydrochlorin ferrochelatase: cysG2, cysG1.
(8) Sirohydrochlorin => Siroheme. Siroheme + 2 H+ <=> Fe2+ + Sirohydrochlorin (R02864, EC 4.99.1.4). Catalysed by uroporphyrin-III C-methyltransferase / precorrin-2 dehydrogenase / sirohydrochlorin ferrochelatase: cysG2, cysG1.

Ubiquinone biosynthesis, O2-independent, prokaryotes, chorismate (+ polyprenyl-PP) => ubiquinol (module M00989, complete in this genome)
(1) Chorismate <=> 4-Hydroxybenzoate. Reaction R01302 (ubiC), as in step 1 of module M00117.
(2) 4-Hydroxybenzoate + all-trans-Polyprenyl diphosphate => 4-Hydroxy-3-polyprenylbenzoate. Reaction R05000 (ubiA), as in step 2 of module M00117.
(3) 4-Hydroxy-3-polyprenylbenzoate => 2-Polyprenylphenol. Reaction R04985 (ubiD, ubiX), as in step 3 of module M00117.
(4) 2-Polyprenylphenol => 2-Polyprenyl-6-hydroxyphenol. 2-Polyprenylphenol + Prephenate + Acceptor <=> 2-Polyprenyl-6-hydroxyphenol + Phenylpyruvate + CO2 + Reduced acceptor (R13439, EC 1.97.1.15). Catalysed by 2-(all-trans-polyprenyl)phenol 6-hydroxylase (prephenate) UbiU: YpsIP31758_3582; 2-(all-trans-polyprenyl)phenol 6-hydroxylase (prephenate) UbiV: YpsIP31758_3583.
(5) 2-Polyprenyl-6-hydroxyphenol => 2-Polyprenyl-6-methoxyphenol. Reaction R08769 (ubiG), as in step 5 of module M00117.
(6) 2-Polyprenyl-6-methoxyphenol => 2-Methoxy-6-all-trans-polyprenyl-1,4-benzoquinol. 2-Polyprenyl-6-methoxyphenol + Prephenate + Acceptor <=> 2-Methoxy-6-all-trans-polyprenyl-1,4-benzoquinol + Phenylpyruvate + CO2 + Reduced acceptor (R13440, EC 1.97.1.15). Catalysed by 2-(all-trans-polyprenyl)phenol 6-hydroxylase (prephenate) UbiU: YpsIP31758_3582; 2-(all-trans-polyprenyl)phenol 6-hydroxylase (prephenate) UbiV: YpsIP31758_3583.
(7) 2-Methoxy-6-all-trans-polyprenyl-1,4-benzoquinol => 5-Methoxy-2-methyl-3-(all-trans-polyprenyl)benzene-1,4-diol. Reaction R09737 (ubiE), as in step 7 of module M00117.
(8) 5-Methoxy-2-methyl-3-(all-trans-polyprenyl)benzene-1,4-diol => 3-Demethylubiquinol. 5-Methoxy-2-methyl-3-(all-trans-polyprenyl)benzene-1,4-diol + Prephenate + Acceptor <=> 3-Demethylubiquinol + Phenylpyruvate + CO2 + Reduced acceptor (R13441, EC 1.97.1.15). Catalysed by 2-(all-trans-polyprenyl)phenol 6-hydroxylase (prephenate) UbiU: YpsIP31758_3582; 2-(all-trans-polyprenyl)phenol 6-hydroxylase (prephenate) UbiV: YpsIP31758_3583.
(9) 3-Demethylubiquinol => Ubiquinol. Reaction R12657 (ubiG), as in step 9 of module M00117.

Pyridoxal phosphate biosynthesis, erythrose-4P => pyridoxal-P (module M00124, complete in this genome)
(1) D-Erythrose 4-phosphate <=> 4-Phospho-D-erythronate. D-Erythrose 4-phosphate + NAD+ + H2O <=> 4-Phospho-D-erythronate + NADH + H+ (R01825, EC 1.2.1.72). Catalysed by D-erythrose 4-phosphate dehydrogenase: epd (YpsIP31758_0848).
(2) 4-Phospho-D-erythronate <=> 2-Oxo-3-hydroxy-4-phosphobutanoate. 4-Phospho-D-erythronate + NAD+ <=> 2-Oxo-3-hydroxy-4-phosphobutanoate + NADH + H+ (R04210, EC 1.1.1.290). Catalysed by erythronate-4-phosphate dehydrogenase: pdxB (YpsIP31758_1418).
(3) 2-Oxo-3-hydroxy-4-phosphobutanoate <=> O-Phospho-4-hydroxy-L-threonine. O-Phospho-4-hydroxy-L-threonine + 2-Oxoglutarate <=> 2-Oxo-3-hydroxy-4-phosphobutanoate + L-Glutamate (R05085, EC 2.6.1.52). Catalysed by phosphoserine aminotransferase: serC (YpsIP31758_2583).
(4) O-Phospho-4-hydroxy-L-threonine => 2-Amino-3-oxo-4-phosphonooxybutyrate. O-Phospho-4-hydroxy-L-threonine + NAD+ <=> 2-Amino-3-oxo-4-phosphonooxybutyrate + NADH + H+ (R05681, EC 1.1.1.262). Catalysed by 4-hydroxythreonine-4-phosphate dehydrogenase: pdxA (YpsIP31758_3443).
(5) 2-Amino-3-oxo-4-phosphonooxybutyrate => 3-Amino-2-oxopropyl phosphate. 2-Amino-3-oxo-4-phosphonooxybutyrate <=> 3-Amino-2-oxopropyl phosphate + CO2 (R07406, EC 1.1.1.262). Catalysed by 4-hydroxythreonine-4-phosphate dehydrogenase: pdxA.
(6) 3-Amino-2-oxopropyl phosphate => Pyridoxine phosphate. 3-Amino-2-oxopropyl phosphate + 1-Deoxy-D-xylulose 5-phosphate <=> Pyridoxine phosphate + Orthophosphate + 2 H2O (R05838, EC 2.6.99.2). Catalysed by pyridoxine 5-phosphate synthase: pdxJ (YpsIP31758_1139).
(7) Pyridoxine phosphate => Pyridoxal phosphate. Pyridoxine phosphate + Oxygen <=> Hydrogen peroxide + Pyridoxal phosphate (R00278, EC 1.4.3.5). Catalysed by pyridoxamine 5'-phosphate oxidase: pdxH (YpsIP31758_1772).

De novo pyrimidine biosynthesis, glutamine (+ PRPP) => UMP (module M00051, complete in this genome)
(1) L-Glutamine => Carbamoyl phosphate. 2 ATP + L-Glutamine + HCO3- + H2O <=> 2 ADP + Orthophosphate + L-Glutamate + Carbamoyl phosphate (R00575, EC 6.3.5.5). Catalysed by carbamoyl-phosphate synthase large subunit: carB (YpsIP31758_3453); carbamoyl-phosphate synthase small subunit: carA (YpsIP31758_3454).
(2) Carbamoyl phosphate => N-Carbamoyl-L-aspartate. Carbamoyl phosphate + L-Aspartate <=> Orthophosphate + N-Carbamoyl-L-aspartate (R01397, EC 2.1.3.2). Catalysed by aspartate carbamoyltransferase catalytic subunit: pyrB (YpsIP31758_0436); aspartate carbamoyltransferase regulatory subunit: pyrI (YpsIP31758_0435).
(3) N-Carbamoyl-L-aspartate => (S)-Dihydroorotate. (S)-Dihydroorotate + H2O <=> N-Carbamoyl-L-aspartate (R01993, EC 3.5.2.3). Catalysed by dihydroorotase: pyrC (YpsIP31758_1567).
(4) (S)-Dihydroorotate => Orotate. (S)-Dihydroorotate + Quinone <=> Orotate + Hydroquinone (R01868, EC 1.3.5.2). Catalysed by dihydroorotate dehydrogenase: pyrD (YpsIP31758_2555).
(5) Orotate + 5-Phospho-alpha-D-ribose 1-diphosphate => Orotidine 5'-phosphate. Orotidine 5'-phosphate + Diphosphate <=> Orotate + 5-Phospho-alpha-D-ribose 1-diphosphate (R01870, EC 2.4.2.10). Catalysed by orotate phosphoribosyltransferase: pyrE (YpsIP31758_0057).
(6) Orotidine 5'-phosphate => UMP. Orotidine 5'-phosphate <=> UMP + CO2 (R00965, EC 4.1.1.23). Catalysed by orotidine-5'-phosphate decarboxylase: pyrF (YpsIP31758_1913).

Pyrimidine ribonucleotide biosynthesis, UMP => UDP/UTP,CDP/CTP (module M00052, complete in this genome)
(1) UMP <=> UDP. ATP + UMP <=> ADP + UDP (R00158, EC 2.7.4.22). Catalysed by uridylate kinase: pyrH (YpsIP31758_1015).
(2) UDP <=> UTP. ATP + UDP <=> ADP + UTP (R00156, EC 2.7.4.6). Catalysed by nucleoside-diphosphate kinase: ndk (YpsIP31758_1182).
(3) UTP => CTP. ATP + UTP + Ammonia <=> ADP + Orthophosphate + CTP (R00571, EC 6.3.4.2). Catalysed by CTP synthase: pyrG (YpsIP31758_3317). Alternatively: ATP + UTP + L-Glutamine + H2O <=> ADP + Orthophosphate + CTP + L-Glutamate (R00573, EC 6.3.4.2). Catalysed by CTP synthase: pyrG.
(4) CTP <=> CDP. ATP + CDP <=> ADP + CTP (R00570, EC 2.7.4.6). Catalysed by nucleoside-diphosphate kinase: ndk.

NAD biosynthesis, aspartate => quinolinate => NAD (module M00115, complete in this genome)
(1) L-Aspartate => Iminoaspartate. L-Aspartate + Oxygen <=> Iminoaspartate + Hydrogen peroxide (R00481, EC 1.4.3.16). Catalysed by L-aspartate oxidase: nadB (YpsIP31758_1128).
(2) Iminoaspartate => Quinolinate. Quinolinate + 2 H2O + Orthophosphate <=> Iminoaspartate + Glycerone phosphate (R04292, EC 2.5.1.72). Catalysed by quinolinate synthase: nadA (YpsIP31758_2865).
(3) Quinolinate => Nicotinate D-ribonucleotide. Nicotinate D-ribonucleotide + Diphosphate + CO2 <=> Quinolinate + 5-Phospho-alpha-D-ribose 1-diphosphate (R03348, EC 2.4.2.19). Catalysed by nicotinate-nucleotide pyrophosphorylase (carboxylating): nadC (YpsIP31758_3369).
(4) Nicotinate D-ribonucleotide => Deamino-NAD+. ATP + Nicotinate D-ribonucleotide <=> Diphosphate + Deamino-NAD+ (R03005, EC 2.7.7.18). Catalysed by nicotinate-nucleotide adenylyltransferase: nadD (YpsIP31758_2929).
(5) Deamino-NAD+ => NAD+. ATP + Deamino-NAD+ + L-Glutamine + H2O <=> AMP + Diphosphate + NAD+ + L-Glutamate (R00257, EC 6.3.5.1). Catalysed by NAD+ synthase (glutamine-hydrolysing): YpsIP31758_1154.
